53346.53 (emmamglass/PATHGENN): Exchange and demand reactions
Organism: Enterococcus mundtii
51 reactions.

Boundary reactions, extracellular, both ways: Folate; L-Phenylalanine; Pyridoxol; L-Proline; Citrulline; L-Histidine; Phosphate; K+; Trithionate; 5-Hydroxyisourate; L-Cysteine; L-Glutamate; Co2+; L-Tryptophan; L-Methionine; Na+; Deoxyadenosine; Nitrite; Deoxycytidine; L-Tyrosine; Nitrate; Mn2+; L-Valine; Thyminose; Fe2+; Cl-; PAN; Ca2+; Nicotinamide; Sulfate; L-Leucine; Thiamin; BIOT; Riboflavin; Mg; H+; H2O; D-fructose-6-phosphate; Ubiquinol-8; L-Alanine; L-Arginine; L-Asparagine; L-Aspartate; L-Glutamine; Glycine; L-Isoleucine; L-Lysine; L-Serine; L-Threonine; D-Glucose.
Boundary reactions, cytosol, leaves the system: Biomass.